Sulfur cycle - Trichoplax adhaerens (placozoan)
KEGG pathway tad01320
Organism: Trichoplax adhaerens (placozoan) (Eukaryotes > Animals > other Eumetazoa > Placozoans)
The steps and any description are KEGG's general ones. This genome's genes are matched to them by orthology.
Class: Pathway map

Reactions:
Sulfate => Adenylyl sulfate. ATP + Sulfate <=> Diphosphate + Adenylyl sulfate (R00529, EC 2.7.7.4). Catalysed by 3'-phosphoadenosine 5'-phosphosulfate synthase: TRIADDRAFT_22394.
Adenylyl sulfate => 3'-Phosphoadenylyl sulfate. ATP + Adenylyl sulfate <=> ADP + 3'-Phosphoadenylyl sulfate (R00509, EC 2.7.1.25). Catalysed by 3'-phosphoadenosine 5'-phosphosulfate synthase: TRIADDRAFT_22394.
Hydrogen sulfide => L-Cysteine. O-Acetyl-L-serine + Hydrogen sulfide <=> L-Cysteine + Acetate (R00897, EC 2.5.1.47). Catalysed by cysteine synthase: TRIADDRAFT_50088.
